Exchange and demand reactions in Gardnerella vaginalis
Subsystem of 2702.445 (emmamglass/bacterialvaginosis_interactions), a genome-scale metabolic model of Gardnerella vaginalis. It holds 113 reactions.

Boundary reactions, extracellular, both ways: Farnesylfarnesylgeraniol; Mn2+; FADH2; 5-Methyltetrahydrofolate; Tetradecenoyl-CoA; Phosphopantetheine; Glycerophosphoglycerol; fructoselysine; fe3; Malonyl-CoA; Cl-; Selenite; Tetrathionate; Na+; Nitrate; Pantoate; Sphinganine 1-phosphate; L-Prolinylglycine; L-ala-L-gln; Ala-Ala; Dethiobiotin; Oxaloacetate; Ca2+; K+; Selenocysteine; UDP-N-acetylglucosamine; L-alanine-D-glutamate-meso-2,6-diaminoheptanedioate-D-alanine; Co3+; L-met-L-ala; Supraene; tetracosanoate; L-ala-L-his; Farnesyldiphosphate; hexadecanoyl-acp; Trithionate; L-ala-L-leu; Acetyl-ACP; L-Malate; TPP; Mg; H2O; Ubiquinol-8; H+; Nitrite; methymenaquinol 7; L-Alanine; L-Arginine; L-Asparagine; L-Aspartate; L-Cysteine; L-Glutamine; L-Glutamate; Glycine; L-Histidine; L-Isoleucine; L-Leucine; L-Lysine; L-Methionine; L-Phenylalanine; L-Proline; L-Serine; L-Threonine; L-Tryptophan; L-Tyrosine; L-Valine; D-Glucose; Co2+; Fe2+; 4MOP; Putrescine; Succinate; dAMP; PACT; Niacin; LL-2,6-Diaminopimelate; Citrulline; Prephenate; 4-Hydroxybutanoate; Catechol; 2-Hydroxybutyrate; 5-10-Methylenetetrahydrofolate; Dephospho-CoA; Quinolinate; Sarcosine; Dihydropteroate; N-Acetyl-D-glucosamine1-phosphate; 3-Methyl-2-oxobutanoate; N-Acetylputrescine; NH3; 4-Coumarate; FAD; 3MOP; 2-Dehydropantoate; octanoate; Sulfite; O2; Sulfate; Selenate; N2; Ubiquinone-8.
Boundary reactions, cytosol, leaves the system: Biomass.
Boundary reactions, extracellular, leaves the system: Quercetin; quercetin 3 3',4',7-tetrasulfate; 2-Oxoglutarate; Phosphate; Fumarate; 1,3-Bisphospho-D-glycerate; Uracil; Cysteamine; Formate; UMP; UTP; UDP-galactose.